# Porphyrin metabolism - Xanthomonas citri pv. citri NT17
KEGG pathway xcn00860
Organism: Xanthomonas citri pv. citri NT17 (Prokaryotes > Bacteria > other Gammaproteobacteria > Xanthomonas)
The steps and any description are KEGG's general ones. This genome's genes are matched to them by orthology.
Class: Metabolism > Metabolism of cofactors and vitamins

Porphyrins are a group of chemical compounds with the backbone ring structure consisting of four linked pyrrole units. Metal complexes of porphyrins, as well as those of corrinoids with the one-carbon shorter ring structure, play important biological roles. They include iron-containing heme, magnesium-containing chlorophyll, nickel-containing coenzyme F430 and cobalt-containing cobamide (such as vitamin B12 coenzyme) as shown in this map.

Heme biosynthesis, plants and bacteria, glutamate => heme (module M00121, complete in this genome)
1) L-Glutamate => L-Glutamyl-tRNA(Glu). tRNA(Glu) + L-Glutamate + ATP <=> L-Glutamyl-tRNA(Glu) + Diphosphate + AMP (R05578, EC 6.1.1.17). Catalysed by glutamyl-tRNA synthetase: J169_03028.
2) L-Glutamyl-tRNA(Glu) => (S)-4-Amino-5-oxopentanoate. L-Glutamyl-tRNA(Glu) + NADPH + H+ <=> (S)-4-Amino-5-oxopentanoate + tRNA(Glu) + NADP+ (R04109, EC 1.2.1.70). Catalysed by glutamyl-tRNA reductase: J169_01067.
3) (S)-4-Amino-5-oxopentanoate => 5-Aminolevulinate. 5-Aminolevulinate <=> (S)-4-Amino-5-oxopentanoate (R02272, EC 5.4.3.8). Catalysed by glutamate-1-semialdehyde 2,1-aminomutase: J169_03602, J169_04420.
4) 5-Aminolevulinate => Porphobilinogen. 2 5-Aminolevulinate <=> Porphobilinogen + 2 H2O (R00036, EC 4.2.1.24). Catalysed by porphobilinogen synthase: J169_04215.
5) Porphobilinogen => Hydroxymethylbilane. 4 Porphobilinogen + H2O <=> Hydroxymethylbilane + 4 Ammonia (R00084, EC 2.5.1.61). Catalysed by hydroxymethylbilane synthase: J169_00740.
6) Hydroxymethylbilane => Uroporphyrinogen III. Hydroxymethylbilane <=> Uroporphyrinogen III + H2O (R03165, EC 4.2.1.75). Catalysed by uroporphyrinogen-III synthase: J169_00329.
7) Uroporphyrinogen III => Coproporphyrinogen III. Uroporphyrinogen III <=> Coproporphyrinogen III + 4 CO2 (R03197, EC 4.1.1.37). Catalysed by uroporphyrinogen decarboxylase: J169_03197.
8) Coproporphyrinogen III => Protoporphyrinogen IX. Coproporphyrinogen III + Oxygen <=> Protoporphyrinogen IX + 2 CO2 + 2 H2O (R03220, EC 1.3.3.3). Catalysed by coproporphyrinogen III oxidase: J169_04285.
9) Protoporphyrinogen IX => Protoporphyrin. Protoporphyrinogen IX + 3 Acceptor <=> Protoporphyrin + 3 Reduced acceptor (R12605, EC 1.3.99.-). Catalysed by protoporphyrinogen IX oxidase: J169_01544.
10) Protoporphyrin => Heme. Protoporphyrin + Fe2+ <=> Heme + 2 H+ (R00310, EC 4.98.1.1). Catalysed by protoporphyrin/coproporphyrin ferrochelatase: J169_04400.

Cobalamin biosynthesis, cobyrinate a,c-diamide => cobalamin (module M00122, complete in this genome)
1) Cob(II)yrinate a,c diamide => Adenosyl cobyrinate a,c diamide. 2 ATP + 2 Cob(II)yrinate a,c diamide + [Reduced NADPH---hemoprotein reductase] <=> 2 Triphosphate + 2 Adenosyl cobyrinate a,c diamide + [Oxidized NADPH---hemoprotein reductase] (R12184, EC 2.5.1.17). Catalysed by cob(I)alamin adenosyltransferase: J169_00993; cob(I)alamin adenosyltransferase: J169_03372.
2) Adenosyl cobyrinate a,c diamide => Adenosyl cobyrinate hexaamide. Adenosyl cobyrinate a,c diamide + 4 L-Glutamine + 4 ATP + 4 H2O <=> Adenosyl cobyrinate hexaamide + 4 L-Glutamate + 4 Orthophosphate + 4 ADP (R05225, EC 6.3.5.10). Catalysed by adenosylcobyric acid synthase: J169_03368.
3) Adenosyl cobyrinate hexaamide => Adenosyl cobinamide. ATP + Adenosyl cobyrinate hexaamide + (R)-1-Aminopropan-2-ol <=> ADP + Orthophosphate + Adenosyl cobinamide (R07302, EC 6.3.1.10). Catalysed by cobalamin biosynthesis protein CobC: J169_03369; adenosylcobinamide-phosphate synthase: J169_03371.
4) Adenosyl cobinamide => Adenosyl cobinamide phosphate. Adenosyl cobinamide + ATP <=> Adenosyl cobinamide phosphate + ADP (R05221, EC 2.7.1.156). Catalysed by adenosylcobinamide kinase / adenosylcobinamide-phosphate guanylyltransferase: J169_03367. Alternatively: Adenosyl cobinamide + GTP <=> Adenosyl cobinamide phosphate + GDP (R06558, EC 2.7.1.156). Catalysed by adenosylcobinamide kinase / adenosylcobinamide-phosphate guanylyltransferase: J169_03367.
Alternative to steps 3-4: Adenosyl cobyrinate hexaamide => Adenosyl cobinamide phosphate. Adenosyl cobyrinate hexaamide + D-1-Aminopropan-2-ol O-phosphate + ATP <=> Adenosyl cobinamide phosphate + ADP + Orthophosphate (R06529, EC 6.3.1.10). Catalysed by cobalamin biosynthesis protein CobC: J169_03369; adenosylcobinamide-phosphate synthase: J169_03371.
5) Adenosyl cobinamide phosphate => Adenosine-GDP-cobinamide. Adenosyl cobinamide phosphate + GTP <=> Adenosine-GDP-cobinamide + Diphosphate (R05222, EC 2.7.7.62). Catalysed by adenosylcobinamide kinase / adenosylcobinamide-phosphate guanylyltransferase: J169_03367.
6) New starting compound: Dimethylbenzimidazole => N1-(5-Phospho-alpha-D-ribosyl)-5,6-dimethylbenzimidazole. Nicotinate D-ribonucleotide + Dimethylbenzimidazole <=> Nicotinate + N1-(5-Phospho-alpha-D-ribosyl)-5,6-dimethylbenzimidazole + H+ (R04148, EC 2.4.2.21). Catalysed by nicotinate-nucleotide--dimethylbenzimidazole phosphoribosyltransferase: J169_03366.
7) N1-(5-Phospho-alpha-D-ribosyl)-5,6-dimethylbenzimidazole => alpha-Ribazole. N1-(5-Phospho-alpha-D-ribosyl)-5,6-dimethylbenzimidazole + H2O <=> alpha-Ribazole + Orthophosphate (R04594, EC 3.1.3.73). Catalysed by alpha-ribazole phosphatase: J169_03365.
8) Adenosine-GDP-cobinamide + alpha-Ribazole => Cobamide coenzyme. Cobamide coenzyme + GMP <=> Adenosine-GDP-cobinamide + alpha-Ribazole (R05223, EC 2.7.8.26). Catalysed by adenosylcobinamide-GDP ribazoletransferase: J169_03364.

Siroheme biosynthesis, glutamyl-tRNA => siroheme (module M00846, complete in this genome)
1) L-Glutamyl-tRNA(Glu) => (S)-4-Amino-5-oxopentanoate. Reaction R04109 (J169_01067), as in step 2 of module M00121.
2) (S)-4-Amino-5-oxopentanoate => 5-Aminolevulinate. Reaction R02272 (J169_03602, J169_04420), as in step 3 of module M00121.
3) 5-Aminolevulinate => Porphobilinogen. Reaction R00036 (J169_04215), as in step 4 of module M00121.
4) Porphobilinogen => Hydroxymethylbilane. Reaction R00084 (J169_00740), as in step 5 of module M00121.
5) Hydroxymethylbilane => Uroporphyrinogen III. Reaction R03165 (J169_00329), as in step 6 of module M00121.
6) Uroporphyrinogen III => Precorrin 2. 2 S-Adenosyl-L-methionine + Uroporphyrinogen III <=> 2 S-Adenosyl-L-homocysteine + Precorrin 2 (R03194, EC 2.1.1.107). Catalysed by uroporphyrin-III C-methyltransferase / precorrin-2 dehydrogenase / sirohydrochlorin ferrochelatase: J169_03522; uroporphyrin-III C-methyltransferase: J169_02313; uroporphyrin-III C-methyltransferase: J169_00328.
7) Precorrin 2 => Sirohydrochlorin. Precorrin 2 + NAD+ <=> Sirohydrochlorin + NADH + H+ (R03947, EC 1.3.1.76). Catalysed by uroporphyrin-III C-methyltransferase / precorrin-2 dehydrogenase / sirohydrochlorin ferrochelatase: J169_03522; precorrin-2 dehydrogenase: J169_02315.
8) Sirohydrochlorin => Siroheme. Siroheme + 2 H+ <=> Fe2+ + Sirohydrochlorin (R02864, EC 4.99.1.4). Catalysed by uroporphyrin-III C-methyltransferase / precorrin-2 dehydrogenase / sirohydrochlorin ferrochelatase: J169_03522.

Further reactions
Coproporphyrin III => Fe-coproporphyrin III. Fe-coproporphyrin III + 2 H+ <=> Coproporphyrin III + Fe2+ (R11329, EC 4.99.1.9). Catalysed by protoporphyrin/coproporphyrin ferrochelatase: J169_04400.
Cob(I)yrinate a,c diamide => Adenosyl cobyrinate a,c diamide. Cob(I)yrinate a,c diamide + ATP <=> Adenosyl cobyrinate a,c diamide + Triphosphate (R05220, EC 2.5.1.17). Catalysed by cob(I)alamin adenosyltransferase: J169_00993; cob(I)alamin adenosyltransferase: J169_03372.
Uroporphyrinogen I => Coproporphyrinogen I. Uroporphyrinogen I <=> Coproporphyrinogen I + 4 CO2 (R04972, EC 4.1.1.37). Catalysed by uroporphyrinogen decarboxylase: J169_03197.
Fe2+ => Fe3+. Oxygen + 4 Fe2+ + 4 H+ <=> 4 Fe3+ + 2 H2O (R00078, EC 1.16.3.1). Catalysed by bacterioferritin: J169_00611, J169_01279, J169_01581.
Heme => Heme O. Heme + H2O + trans,trans-Farnesyl diphosphate <=> Heme O + Diphosphate (R07411, EC 2.5.1.141). Catalysed by heme o synthase: J169_04054.
Heme O => Heme A. Heme O + H2O + 2 Acceptor <=> Heme A + 2 Reduced acceptor (R07412, EC 1.17.99.9). Catalysed by heme a synthase: J169_04055.
Cob(I)alamin => Cobamide coenzyme. ATP + Cob(I)alamin <=> Triphosphate + Cobamide coenzyme (R01492, EC 2.5.1.17). Catalysed by cob(I)alamin adenosyltransferase: J169_00993; cob(I)alamin adenosyltransferase: J169_03372.
Cobinamide => Adenosyl cobinamide. ATP + Cobinamide <=> Triphosphate + Adenosyl cobinamide (R07268, EC 2.5.1.17). Catalysed by cob(I)alamin adenosyltransferase: J169_00993; cob(I)alamin adenosyltransferase: J169_03372.

Modules complete in this genome
Heme biosynthesis, plants and bacteria, glutamate => heme (M00121)
Cobalamin biosynthesis, cobyrinate a,c-diamide => cobalamin (M00122)
Siroheme biosynthesis, glutamyl-tRNA => siroheme (M00846)
